Cardiolipin Biosynthesis CL(13:0/i-17:0/24:0/24:0) (SMP0198322)

Organism: Homo sapiens
Category: Metabolite Pathway / Metabolic

Description
Cardiolipin (CL) is an important component of the inner mitochondrial membrane where it constitutes about 20% of the total lipid composition. It is essential for the optimal function of numerous enzymes that are involved in mitochondrial energy metabolism (Wikipedia). Cardiolipin biosynthesis occurs mainly in the mitochondria, but there also exists an alternative synthesis route for CDP-diacylglycerol that takes place in the endoplasmic reticulum. This second route may supplement this pathway. All membrane-localized enzymes are coloured dark green in the image. First, dihydroxyacetone phosphate (or glycerone phosphate) from glycolysis is used by the cytosolic enzyme glycerol-3-phosphate dehydrogenase [NAD(+)] to synthesize sn-glycerol 3-phosphate. Second, the mitochondrial outer membrane enzyme glycerol-3-phosphate acyltransferase esterifies an acyl-group to the sn-1 position of sn-glycerol 3-phosphate to form 1-acyl-sn-glycerol 3-phosphate (lysophosphatidic acid or LPA). Third, the enzyme 1-acyl-sn-glycerol-3-phosphate acyltransferase converts LPA into phosphatidic acid (PA or 1,2-diacyl-sn-glycerol 3-phosphate) by esterifying an acyl-group to the sn-2 position of the glycerol backbone. PA is then transferred to the inner mitochondrial membrane to continue cardiolipin synthesis. Fourth, magnesium-dependent phosphatidate cytidylyltransferase catalyzes the conversion of PA into CDP-diacylglycerol. Fifth, CDP-diacylglycerol--glycerol-3-phosphate 3-phosphatidyltransferase synthesizes phosphatidylglycerophosphate (PGP). Sixth, phosphatidylglycerophosphatase and protein-tyrosine phosphatase dephosphorylates PGP to form phosphatidylglycerol (PG). Last, cardiolipin synthase catalyzes the synthesis of cardiolipin by transferring a phosphatidyl group from a second CDP-diacylglycerol to PG. It requires a divalent metal cation cofactor.

Proteins
Glycerol-3-phosphate dehydrogenase [NAD(+)], cytoplasmic (GPD1, P21695); 1-Acyl-sn-glycerol-3-phosphate acyltransferase epsilon (AGPAT5, Q9NUQ2); Phosphatidate cytidylyltransferase 2 (CDS2, O95674); CDP-diacylglycerol--glycerol-3-phosphate 3-phosphatidyltransferase, mitochondrial (PGS1, Q32NB8); Phosphatidylglycerophosphatase and protein-tyrosine phosphatase 1 (PTPMT1, Q8WUK0); Cardiolipin synthase (CRLS1, Q9UJA2); Glycerol-3-phosphate acyltransferase

Genes in the diagram
GPAM

Metabolites
CDP-DG(24:0/24:0); Coenzyme A; Cytidine monophosphate; Cytidine triphosphate; Dihydroxyacetone phosphate; Glycerol 3-phosphate; Hydrogen Ion; Isoheptadecanoyl-CoA; NAD; NADH; PG(16:0/16:0); Phosphate; Pyrophosphate; Tridecanoyl-CoA; Water

Reactions among these elements
1. Dihydroxyacetone phosphate + NADH => Glycerol 3-phosphate + NAD; catalyst: Glycerol-3-phosphate dehydrogenase [NAD(+)], cytoplasmic (GPD1)

References
PMID 16678169, PMID 21173190, PMID 22409430, PMID 18238778, PMID 24549054, PMID 7772607, PMID 14702039, PMID 17974005